Glutathione metabolism in Christensenella hongkongensis
Subsystem of 270498.27 (emmamglass/ProbioticsAndWomensHealth), a genome-scale metabolic model of Christensenella hongkongensis. It holds 6 reactions and 6 genes.
The model file names no subsystems; reactions are grouped by the subsystem or pathway that their identifiers have in BiGG, VMH, KEGG or MetaCyc, so a group may be only a fragment of its pathway.
The model names genes by KEGG entries, such as cmiu:B1H56_05255. These are probably homologs, not this organism's own genes.

1. Isocitrate Dehydrogenase (Nadp+), EC 1.1.1.42
   NADP + Isocitrate → NADPH + CO2 + 2-Oxoglutarate  (cytosol)
   Genes: cmiu:B1H56_05255

2. S-adenosylmethioninamine:cadaverine 3-aminopropyltransferase, EC 2.5.1.16
   Cadaverine + S-Adenosylmethioninamine ⇌ Aminopropylcadaverine + H+ + 5-Methylthioadenosine  (cytosol)
   Genes: cmiu:B1H56_09315

3. Cytosol Aminopeptidase, EC 3.4.11.1, 3.4.11.2, 3.4.11.23
   R-S-Cysteinylglycine + H2O ⇌ R-S-Alanine + Glycine  (cytosol)
   Genes: hoh:Hoch_5408

4. L-cysteinylglycine dipeptidase, EC 3.4.11.1, 3.4.11.2, 3.4.11.23
   Cys-Gly + H2O ⇌ Glycine + L-Cysteine  (cytosol)
   Genes: hoh:Hoch_5408

5. Glutathione Reductase (Nadph), EC 1.6.4.2, 1.8.1.7
   Oxidized glutathione + NADPH + H+ ⇌ NADP + 2 GSH  (cytosol)
   Genes: llm:llmg_2331 or cmiu:B1H56_06580

6. GLUTATHIONE PEROXIDASE 6, EC 1.11.1.9
   H2O2 + 2 GSH → 2 H2O + Oxidized glutathione  (cytosol)
   Genes: cmiu:B1H56_04800